Butanoate metabolism in Bordetella parapertussis (strain Bpp5)
Subsystem of Path2Models BMID000000142348, a genome-scale metabolic model of Bordetella parapertussis (strain Bpp5). It holds 21 reactions and 67 genes.
The model assigns no subsystems; reactions are grouped by the KEGG pathway of their KEGG reaction, so a group may be only a fragment of its pathway. Arrows are two-way because the pipeline did not curate directions.

1. Butanoyl-CoA:oxygen 2-oxidoreductase (MNXR54960_i), EC 1.3.3.6, 1.3.8.1, 1.3.8.7, 1.3.99.-, 1.3.99.2, 1.3.99.3
   H(+) + crotonoyl-CoA(4-) + FADH2 ⇌ H(+) + butanoyl-CoA + FAD  (intracellular)
   Genes: BN117_1016 or BN117_1499
   KEGG R01175

2. Butanoyl-CoA:(acceptor) 2,3-oxidoreductase (MNXR410_i), EC 1.3.1.44, 1.3.8.1, 1.3.99.2
   H(+) + NADH(2-) + crotonoyl-CoA(4-) ⇌ butanoyl-CoA + NAD(+)  (intracellular)
   Genes: BN117_1016 or BN117_1499
   KEGG R01171

3. (S)-3-Hydroxybutanoyl-CoA:NAD+ oxidoreductase (MNXR2899_i), EC 1.1.1.157, 1.1.1.211, 1.1.1.35
   H(+) + NADH(2-) + acetoacetyl-CoA(4-) ⇌ (S)-3-hydroxybutanoyl-CoA(4-) + NAD(+)  (intracellular)
   Genes: BN117_1495 or BN117_4351 or BN117_1257 or BN117_4183
   KEGG R01975

4. (S)-3-Hydroxybutanoyl-CoA hydro-lyase (MNXR1863_i), EC 4.2.1.-, 4.2.1.116, 4.2.1.17, 4.2.1.55
   H2O + crotonoyl-CoA(4-) ⇌ (S)-3-hydroxybutanoyl-CoA(4-)  (intracellular)
   Genes: BN117_0358 or BN117_0589 or BN117_0720 or BN117_1030 or BN117_4084 or BN117_4189 or BN117_4214
   KEGG R03026

5. (S)-3-Hydroxybutanoyl-CoA:NADP+ oxidoreductase (MNXR5688_i), EC 1.1.1.157, 1.1.1.35
   H(+) + acetoacetyl-CoA(4-) + NADPH ⇌ (S)-3-hydroxybutanoyl-CoA(4-) + NADP(+)  (intracellular)
   Genes: BN117_1257 or BN117_4183 or BN117_1495 or BN117_4351
   KEGG R01976

6. Succinate-semialdehyde:NADP+ oxidoreductase (MNXR4910_i), EC 1.2.1.16, 1.2.1.79
   2 H(+) + succinate(2-) + NADPH ⇌ 4-oxobutanoate + H2O + NADP(+)  (intracellular)
   Genes: BN117_0040 or BN117_0316 or BN117_1509 or BN117_2266
   KEGG R00714

7. (R)-3-Hydroxybutanoyl-CoA:NADP+ oxidoreductase (MNXR11014_i), EC 1.1.1.36
   H(+) + acetoacetyl-CoA(4-) + NADPH ⇌ (R)-3-hydroxybutanoyl-CoA(4-) + NADP(+)  (intracellular)
   Genes: BN117_3159
   KEGG R01977

8. R04254 (MNXR36007_i), EC 2.3.1.-
   CoA + poly(3-hydroxybutyrate) ⇌ (R)-3-hydroxybutanoyl-CoA(4-)  (intracellular)
   Genes: BN117_3160
   KEGG R04254

9. Succinate-semialdehyde:NAD+ oxidoreductase (MNXR4909_i), EC 1.2.1.16, 1.2.1.24
   2 H(+) + NADH(2-) + succinate(2-) ⇌ 4-oxobutanoate + H2O + NAD(+)  (intracellular)
   Genes: BN117_0040 or BN117_0316 or BN117_1509 or BN117_2266
   KEGG R00713

10. (R)-3-Hydroxybutanoate:NAD+ oxidoreductase (MNXR943_i), EC 1.1.1.30
   (R)-3-hydroxybutanoate + NAD(+) ⇌ H(+) + NADH(2-) + acetoacetate  (intracellular)
   Genes: BN117_3404
   KEGG R01361

11. (S)-3-hydroxy-3-methylglutaryl-CoA acetoacetate-lyase (acetyl-CoA-forming) (MNXR2984_i), EC 4.1.3.4
   acetoacetate + acetyl-CoA(4-) ⇌ (3S)-3-hydroxy-3-methylglutaryl-CoA(5-)  (intracellular)
   Genes: BN117_0238 or BN117_0504 or BN117_0672 or BN117_2859
   KEGG R01360

12. succinyl-CoA:acetoacetate CoA-transferase (MNXR3946_i), EC 2.8.3.5
   acetoacetate + succinyl-CoA(5-) ⇌ acetoacetyl-CoA(4-) + succinate(2-)  (intracellular)
   Genes: BN117_0355 or BN117_0356 or BN117_3229 or BN117_3230
   KEGG R00410

13. Acetyl-CoA:acetyl-CoA C-acetyltransferase (MNXR341_i), EC 2.3.1.16, 2.3.1.9
   CoA + acetoacetyl-CoA(4-) ⇌ 2 acetyl-CoA(4-)  (intracellular)
   Genes: BN117_0574 or BN117_0623 or BN117_1498 or BN117_1586 or BN117_2550 or BN117_2875 or BN117_3110 or BN117_4350 or BN117_4494
   KEGG R00238

14. Acetyl-CoA:formate C-acetyltransferase (MNXR4175_i), EC 1.97.1.4, 2.3.1.54
   CoA + pyruvate ⇌ acetyl-CoA(4-) + formate  (intracellular)
   Genes: BN117_2394 or BN117_2395 or BN117_2396 or BN117_2745 or BN117_3179 or BN117_3184 or BN117_4295 or BN117_4303 or BN117_4305 or BN117_4306
   KEGG R00212

15. pyruvate:ferredoxin 2-oxidoreductase (CoA-acetylating) (MNXR56605_i), EC 1.2.7.-, 1.2.7.1
   H(+) + CO(2) + reduced ferredoxin + acetyl-CoA(4-) ⇌ CoA + oxidized ferredoxin + pyruvate  (intracellular)
   Genes: BN117_2394 or BN117_2395 or BN117_2396 or BN117_2745 or BN117_3179 or BN117_3184 or BN117_4295 or BN117_4303 or BN117_4305 or BN117_4306
   KEGG R01196

16. 4-aminobutyrate transaminase (pyruvate dependent) (MNXR22781_i), EC 2.6.1.-, 2.6.1.96
   4-oxobutanoate + L-alanine zwitterion ⇌ 4-aminobutanoate + pyruvate  (intracellular)
   Genes: BN117_1750 or BN117_1510 or BN117_1757
   KEGG R10178

17. 4-aminobutanoate:2-oxoglutarate aminotransferase (MNXR30569_i), EC 2.6.1.19
   4-oxobutanoate + L-glutamate ⇌ 4-aminobutanoate + 2-oxoglutarate  (intracellular)
   Genes: BN117_1510 or BN117_1757 or BN117_1750
   KEGG R01648

18. pyruvate:pyruvate acetaldehydetransferase (decarboxylating) (MNXR392_i), EC 2.2.1.6, 4.1.3.18
   H(+) + 2 pyruvate ⇌ CO(2) + 2-acetyllactate  (intracellular)
   Genes: BN117_0343 or BN117_0867 or BN117_3335 or BN117_3399 or BN117_3400 or BN117_3441 or BN117_4514
   KEGG R00006, R00226

19. (R)-Malate:NAD+ oxidoreductase (decarboxylating) (MNXR3382_i), EC 1.1.1.83
   (R)-malate(2-) + NAD(+) ⇌ NADH(2-) + CO(2) + pyruvate  (intracellular)
   Genes: BN117_1763 or BN117_4140
   KEGG R00215

20. Succinate:ubiquinone oxidoreductase (MNXR35686_i), EC 1.3.5.1
   succinate(2-) + Ubiquinone ⇌ Ubiquinol + fumarate(2-)  (intracellular)
   Genes: BN117_3191 or BN117_3192 or BN117_3193 or BN117_3194 or BN117_3521
   KEGG R02164

21. Maleate cis-trans-isomerase (MNXR3385_i), EC 5.2.1.1
   fumarate(2-) ⇌ maleate(2-)  (intracellular)
   Genes: BN117_0267 or BN117_1288 or BN117_1482
   KEGG R01087